One subsystem of Eubacterium rectale (franciscozorrilla/Chalmers-iGEM2018), a genome-scale metabolic model of an organism or community that the file does not name: 13 reactions.

reaction | equation | compartment | EC | gene rule | PMID
acetylglutamate kinase | N-Acetyl-L-glutamate + ATP => N-Acetyl-L-glutamyl 5-phosphate + ADP | c_ere | 2.7.2.8 | - | -
aspartate-semialdehyde dehydrogenase | 4-Phospho-L-aspartate + H+ + NADPH => L-Aspartate 4-semialdehyde + NADP+ + Phosphate | c_ere | 1.2.1.11 | - | -
asparagine synthase (glutamine-hydrolysing) | L-Aspartate + ATP + L-Glutamine + H2O => AMP + L-Asparagine + L-Glutamate + H+ + Diphosphate | c_ere | 2.4.2.14 | - | -
acetylornithine transaminase | N-Acetyl-L-glutamate 5-semialdehyde + L-Glutamate <=> N2-Acetyl-L-ornithine + 2-Oxoglutarate | c_ere | 2.6.1.11 | - | -
glutamate racemase | D-Glutamate <=> L-Glutamate | c_ere | 5.1.1.3 | - | -
cysteine synthase | O-Acetyl-L-serine + Hydrogen sulfide => Acetate + L-Cysteine + H+ | c_ere | 2.5.1.47 | - | -
homocysteine S-methyltransferase | S-Adenosyl-L-methionine + L-Homocysteine => S-Adenosyl-L-homocysteine + H+ + L-Methionine | c_ere | 2.1.1.13 | - | -
methylthioadenosine nucleosidase | 5-Methylthioadenosine + H2O => 5-Methylthio-D-ribose + Adenine | c_ere | 3.2.2.9 | - | -
Sulfate adenyltransferase | ATP + GTP + H2O + Sulfate => Adenosine 5'-phosphosulfate + GDP + Phosphate + Diphosphate | c_ere | - | - | -
L-threonine deaminase | L-Threonine => 2-Oxobutanoate + Ammonium | c_ere | 4.3.1.19 | - | -
pyrroline-5-carboxylate reductase | 1-Pyrroline-5-carboxylate + 2 H+ + NADPH => NADP+ + L-Proline | c_ere | 1.5.1.2 | - | -
alanine racemase | D-Alanine <=> L-Alanine | c_ere | 5.1.1.1 | - | -
UDP-N-acetylmuramoyl-L-alanine synthetase | L-Alanine + ATP + UDP-N-acetylmuramate => ADP + H+ + Phosphate + UDP-N-acetylmuramoyl-L-alanine | c_ere | 6.3.2.8 | - | -

Subsystem: Amino Acid Metabolism